MetaCyc:chorismate biosynthesis from 3-dehydroquinate in an organism or community that the file does not name
Subsystem of Model Exported from COBRA Toolbox (emilpaulitz/PCM), a genome-scale metabolic model of an organism or community that the file does not name. It holds 9 reactions and 4 genes.

1. 5-O-(1-Carboxyvinyl)-3-phosphoshikimate phosphate-lyase (chorismate-forming), EC 4.2.3.5
   5-Enolpyruvyl-shikimate-3-phosphate => Orthophosphate + Chorismate  (chloroplast)
   Genes: ATAre_2_1G44510

2. shikimate:NADP+ 3-oxidoreductase, EC 1.1.1.25, 1.1.1.282
   NADPH + H+, proton + 3-Dehydroshikimate => NADP+ + Shikimate  (chloroplast)
   Genes: ATAre_2_3G15510

3. SA kinase, EC 2.7.1.71
   Adenosine 5-triphosphate + Shikimate => Adenosine 5-diphosphate + H+, proton + Shikimate 3-phosphate  (chloroplast)

4. phosphoenolpyruvate:3-phosphoshikimate 5-O-(1-carboxyvinyl)-transferase, EC 2.5.1.19
   Phosphoenolpyruvate + Shikimate 3-phosphate => Orthophosphate + 5-Enolpyruvyl-shikimate-3-phosphate  (chloroplast)
   Genes: ATAre_2_1G44520

5. phosphoenolpyruvate:3-phosphoshikimate 5-O-(1-carboxyvinyl)-transferase (reversible), EC 2.5.1.19
   Orthophosphate + 5-Enolpyruvyl-shikimate-3-phosphate => Phosphoenolpyruvate + Shikimate 3-phosphate  (chloroplast)
   Genes: ATAre_2_1G44520

6. phosphoenolpyruvate:3-phosphoshikimate 5-O-(1-carboxyvinyl)-transferase, EC 2.5.1.19
   Phosphoenolpyruvate + Shikimate 3-phosphate => Orthophosphate + 5-Enolpyruvyl-shikimate-3-phosphate  (chloroplast)
   Genes: ATAre_2_2G44100

7. phosphoenolpyruvate:3-phosphoshikimate 5-O-(1-carboxyvinyl)-transferase (reversible), EC 2.5.1.19
   Orthophosphate + 5-Enolpyruvyl-shikimate-3-phosphate => Phosphoenolpyruvate + Shikimate 3-phosphate  (chloroplast)
   Genes: ATAre_2_2G44100

8. 3-dehydroquinate hydro-lyase, EC 4.2.1.10
   3-Dehydroquinate => H2O, water + 3-Dehydroshikimate  (chloroplast)
   Genes: ATAre_2_3G15510

9. 3-dehydroquinate hydro-lyase (reversible), EC 4.2.1.10
   H2O, water + 3-Dehydroshikimate => 3-Dehydroquinate  (chloroplast)
   Genes: ATAre_2_3G15510

Genes: ATAre_2_1G44510, ATAre_2_3G15510, ATAre_2_1G44520, ATAre_2_2G44100